Pyruvate metabolism in Saccharomyces cerevisiae S288C
Subsystem of Model Exported from COBRA Toolbox (hongzhonglu/yeast_GEM_multi_omics_analysis), a genome-scale metabolic model of Saccharomyces cerevisiae S288C. It holds 11 reactions and 14 genes.

reaction | equation | compartment | EC | gene rule | PMID
acetyl-CoA synthetase | acetate + ATP + coenzyme A -> acetyl-CoA + AMP + diphosphate | cytoplasm | - | ACS1 or ACS2 | -
acetyl-CoA synthetase nuclear | acetate + ATP + coenzyme A -> acetyl-CoA + AMP + diphosphate | cytoplasm | - | ACS2 | -
homocitrate synthase | 2-oxoglutarate + acetyl-CoA + H2O -> coenzyme A + H+ + homocitrate | cytoplasm | - | LYS21 or LYS20 | -
aldehyde dehydrogenase (acetylaldehyde, NADP) | acetaldehyde + H2O + NADP(+) -> acetate + 2 H+ + NADPH | cytoplasm | - | ALD5 or ALD4 | -
hydroxyacylglutathione hydrolase | (R)-S-lactoylglutathione + H2O -> (R)-lactate + glutathione + H+ | cytoplasm | - | GLO2 | -
L-lactaldehyde:NADP+ 1-oxidoreductase | H+ + methylglyoxal + NADPH -> (S)-lactaldehyde + NADP(+) | cytoplasm | - | GRE3 or GRE2 | -
malic enzyme (NAD) | (S)-malate + NAD -> carbon dioxide + NADH + pyruvate | cytoplasm | - | MAE1 | -
(R)-2-hydroxyglutarate:pyruvate oxidoreductase | pyruvate + 2-hydroxyglutarate -> (R)-lactate + 2-oxoglutarate | cytoplasm | - | DLD2 or DLD3 | -
homocitrate synthase | 2-oxoglutarate + acetyl-CoA + H2O -> coenzyme A + H+ + homocitrate | cytoplasm | - | LYS21 or LYS20 | -
malic enzyme (NADP) | (S)-malate + NADP(+) -> carbon dioxide + NADPH + pyruvate | cytoplasm | - | MAE1 | -
pyruvate carboxylase | ATP + bicarbonate + pyruvate -> ADP + H+ + oxaloacetate + phosphate | cytoplasm | - | PYC2 or PYC1 | -

Genes: ACS1, ACS2, ALD5, ALD4, LYS21, LYS20, GLO2, GRE3, GRE2, MAE1, PYC2, PYC1, DLD2, DLD3